Isoquinoline alkaloid biosynthesis in Sinorhizobium meliloti (strain BL225C)
Subsystem of Path2Models BMID000000142230, a genome-scale metabolic model of Sinorhizobium meliloti (strain BL225C). It holds 2 reactions and 7 genes.
The model assigns no subsystems; reactions are grouped by the KEGG pathway of their KEGG reaction, so a group may be only a fragment of its pathway. Arrows are two-way because the pipeline did not curate directions.

1. L-tyrosine:2-oxoglutarate aminotransferase (MNXR32524_i), EC 2.6.1.1, 2.6.1.5, 2.6.1.57, 2.6.1.9
   2-oxoglutarate + L-tyrosine zwitterion ⇌ 3-(4-hydroxyphenyl)pyruvate + L-glutamate  (intracellular)
   Genes: SinmeB_2152 or SinmeB_3058 or SinmeB_0671 or SinmeB_2493 or SinmeB_3040 or SinmeB_6491 or SinmeB_3413

2. L-Tyrosine:oxygen oxidoreductase (deaminating) (MNXR14134_i), EC 1.4.3.2
   H(+) + H2O + dioxygen + L-tyrosine zwitterion ⇌ H(+) + NH4(+) + 3-(4-hydroxyphenyl)pyruvate + hydrogen peroxide  (intracellular)
   Genes: SinmeB_0671 or SinmeB_2152 or SinmeB_2493 or SinmeB_3040 or SinmeB_3058 or SinmeB_3413 or SinmeB_6491

Genes: SinmeB_2152, SinmeB_3058, SinmeB_0671, SinmeB_2493, SinmeB_3040, SinmeB_6491, SinmeB_3413